# Ubiquinone and other terpenoid-quinone biosynthesis - Aureimonas sp. AU20
KEGG pathway aua00130
Organism: Aureimonas sp. AU20 (Prokaryotes > Bacteria > Alphaproteobacteria > Aureimonas)
Projected from a reference pathway through KEGG orthologs, so not all of it need apply to this organism.
Class: Metabolism > Metabolism of cofactors and vitamins

Ubiquinone biosynthesis, prokaryotes, chorismate (+ polyprenyl-PP) => ubiquinol (module M00117, partly present)
1) Chorismate <=> 4-Hydroxybenzoate. Reaction R01302. No gene is listed for this step.
2) 4-Hydroxybenzoate + all-trans-Polyprenyl diphosphate => 4-Hydroxy-3-polyprenylbenzoate. all-trans-Polyprenyl diphosphate + 4-Hydroxybenzoate <=> 4-Hydroxy-3-polyprenylbenzoate + Diphosphate (R05000, EC 2.5.1.39). Catalysed by 4-hydroxybenzoate polyprenyltransferase: M673_09555.
3) 4-Hydroxy-3-polyprenylbenzoate => 2-Polyprenylphenol. Reaction R04985. No gene is listed for this step.
4) 2-Polyprenylphenol => 2-Polyprenyl-6-hydroxyphenol. Reaction R08768. No gene is listed for this step.
5) 2-Polyprenyl-6-hydroxyphenol => 2-Polyprenyl-6-methoxyphenol. 2-Polyprenyl-6-hydroxyphenol + S-Adenosyl-L-methionine <=> 2-Polyprenyl-6-methoxyphenol + S-Adenosyl-L-homocysteine (R08769, EC 2.1.1.222). Catalysed by 2-polyprenyl-6-hydroxyphenyl methylase / 3-demethylubiquinone-9 3-methyltransferase: M673_16485.
6) 2-Polyprenyl-6-methoxyphenol => 2-Methoxy-6-all-trans-polyprenyl-1,4-benzoquinol. 2-Polyprenyl-6-methoxyphenol + Oxygen <=> 2-Methoxy-6-all-trans-polyprenyl-1,4-benzoquinol + H2O (R12658, EC 1.14.13.-). Catalysed by 2-octaprenyl-6-methoxyphenol hydroxylase: M673_03170, M673_10975.
7) 2-Methoxy-6-all-trans-polyprenyl-1,4-benzoquinol => 5-Methoxy-2-methyl-3-(all-trans-polyprenyl)benzene-1,4-diol. S-Adenosyl-L-methionine + 2-Methoxy-6-all-trans-polyprenyl-1,4-benzoquinol <=> S-Adenosyl-L-homocysteine + 5-Methoxy-2-methyl-3-(all-trans-polyprenyl)benzene-1,4-diol (R09737, EC 2.1.1.201). Catalysed by demethylmenaquinone methyltransferase / 2-methoxy-6-polyprenyl-1,4-benzoquinol methylase: M673_00460.
8) 5-Methoxy-2-methyl-3-(all-trans-polyprenyl)benzene-1,4-diol => 3-Demethylubiquinol. Reaction R12067. No gene is listed for this step.
9) 3-Demethylubiquinol => Ubiquinol. S-Adenosyl-L-methionine + 3-Demethylubiquinol <=> S-Adenosyl-L-homocysteine + Ubiquinol (R12657, EC 2.1.1.64). Catalysed by 2-polyprenyl-6-hydroxyphenyl methylase / 3-demethylubiquinone-9 3-methyltransferase: M673_16485.

Further reactions
  Demethylmenaquinol => Menaquinol. Demethylmenaquinol + S-Adenosyl-L-methionine <=> Menaquinol + S-Adenosyl-L-homocysteine (R09736, EC 2.1.1.163). Catalysed by demethylmenaquinone methyltransferase / 2-methoxy-6-polyprenyl-1,4-benzoquinol methylase: M673_00460.
  Phylloquinone => Phylloquinol. Phylloquinone + NADH + H+ <=> Phylloquinol + NAD+ (R03816, EC 1.6.5.2). Catalysed by NAD(P)H dehydrogenase (quinone): M673_04260, M673_23350; NAD(P)H dehydrogenase (quinone): M673_12070; NAD(P)H dehydrogenase (quinone): M673_07080.
  Menaquinone => Menaquinol. Menaquinone + H+ + NADH <=> Menaquinol + NAD+ (R02964, EC 1.6.5.2). Catalysed by NAD(P)H dehydrogenase (quinone): M673_04260, M673_23350; NAD(P)H dehydrogenase (quinone): M673_12070; NAD(P)H dehydrogenase (quinone): M673_07080.
  2-Polyprenyl-6-methoxyphenol + Oxygen <=> 2-Polyprenyl-6-methoxy-1,4-benzoquinone + H2O (R08773, EC 1.14.13.-). Catalysed by 2-octaprenyl-6-methoxyphenol hydroxylase: M673_03170, M673_10975.
  2-Polyprenyl-6-methoxy-1,4-benzoquinone + S-Adenosyl-L-methionine <=> 2-Polyprenyl-3-methyl-6-methoxy-1,4-benzoquinone + S-Adenosyl-L-homocysteine (R08774). Catalysed by demethylmenaquinone methyltransferase / 2-methoxy-6-polyprenyl-1,4-benzoquinol methylase: M673_00460.
